Cardiolipin Biosynthesis CL(a-13:0/i-12:0/i-20:0/a-25:0)[rac] (SMP0375738)

Organism: Homo sapiens
Category: Metabolite Pathway / Metabolic

Reactions among these elements
1. Dihydroxyacetone phosphate + NADH => Glycerol 3-phosphate + NAD; enzyme: Glycerol-3-phosphate dehydrogenase [NAD(+)], cytoplasmic (GPD1)
2. Anteisotridecanoyl-CoA + Glycerol 3-phosphate => Coenzyme A + LysoPA(a-13:0/0:0); enzyme: Glycerol-3-phosphate acyltransferase (GPAM)
3. LysoPA(a-13:0/0:0) + Isododecanoyl-CoA => PA(a-13:0/i-12:0) + Coenzyme A; enzyme: 1-Acyl-sn-glycerol-3-phosphate acyltransferase epsilon (AGPAT5)
4. Cytidine triphosphate + PA(a-13:0/i-12:0) => Pyrophosphate + CDP-DG(a-13:0/i-12:0); enzyme: Phosphatidate cytidylyltransferase 2 (CDS2)
5. CDP-DG(a-13:0/i-12:0) + Glycerol 3-phosphate => PGP(a-13:0/i-12:0) + Cytidine monophosphate; enzyme: CDP-diacylglycerol--glycerol-3-phosphate 3-phosphatidyltransferase, mitochondrial (PGS1)

Proteins
Glycerol-3-phosphate dehydrogenase [NAD(+)], cytoplasmic (GPD1, P21695); 1-Acyl-sn-glycerol-3-phosphate acyltransferase epsilon (AGPAT5, Q9NUQ2); Phosphatidate cytidylyltransferase 2 (CDS2, O95674); CDP-diacylglycerol--glycerol-3-phosphate 3-phosphatidyltransferase, mitochondrial (PGS1, Q32NB8); Phosphatidylglycerophosphatase and protein-tyrosine phosphatase 1 (PTPMT1, Q8WUK0); Cardiolipin synthase (CRLS1, Q9UJA2); Glycerol-3-phosphate acyltransferase

Genes in the diagram
GPAM

Metabolites
Anteisotridecanoyl-CoA; CDP-DG(a-13:0/i-12:0); CDP-DG(i-20:0/a-25:0); Coenzyme A; Cytidine monophosphate; Cytidine triphosphate; Dihydroxyacetone phosphate; Glycerol 3-phosphate; Hydrogen Ion; Isododecanoyl-CoA; LysoPA(a-13:0/0:0); NAD; NADH; PA(a-13:0/i-12:0); PG(16:0/16:0); PGP(a-13:0/i-12:0); Phosphate; Pyrophosphate; Water

Summary
Cardiolipin (CL) is an important component of the inner mitochondrial membrane where it constitutes about 20% of the total lipid composition. It is essential for the optimal function of numerous enzymes that are involved in mitochondrial energy metabolism (Wikipedia). Cardiolipin biosynthesis occurs mainly in the mitochondria, but there also exists an alternative synthesis route for CDP-diacylglycerol that takes place in the endoplasmic reticulum. This second route may supplement this pathway. All membrane-localized enzymes are coloured dark green in the image. First, dihydroxyacetone phosphate (or glycerone phosphate) from glycolysis is used by the cytosolic enzyme glycerol-3-phosphate dehydrogenase [NAD(+)] to synthesize sn-glycerol 3-phosphate. Second, the mitochondrial outer membrane enzyme glycerol-3-phosphate acyltransferase esterifies an acyl-group to the sn-1 position of sn-glycerol 3-phosphate to form 1-acyl-sn-glycerol 3-phosphate (lysophosphatidic acid or LPA). Third, the enzyme 1-acyl-sn-glycerol-3-phosphate acyltransferase converts LPA into phosphatidic acid (PA or 1,2-diacyl-sn-glycerol 3-phosphate) by esterifying an acyl-group to the sn-2 position of the glycerol backbone. PA is then transferred to the inner mitochondrial membrane to continue cardiolipin synthesis. Fourth, magnesium-dependent phosphatidate cytidylyltransferase catalyzes the conversion of PA into CDP-diacylglycerol. Fifth, CDP-diacylglycerol--glycerol-3-phosphate 3-phosphatidyltransferase synthesizes phosphatidylglycerophosphate (PGP). Sixth, phosphatidylglycerophosphatase and protein-tyrosine phosphatase dephosphorylates PGP to form phosphatidylglycerol (PG). Last, cardiolipin synthase catalyzes the synthesis of cardiolipin by transferring a phosphatidyl group from a second CDP-diacylglycerol to PG. It requires a divalent metal cation cofactor.

References
PMID 16678169, PMID 21173190, PMID 22409430, PMID 16460752, PMID 24549054, PMID 7772607, PMID 14702039, PMID 17974005